Pathway: Fatty acid metabolism - Thiomicrolovo immobilis
KEGG pathway timm01212
Organism: Thiomicrolovo immobilis (Prokaryotes > Bacteria > Campylobacterota > Thiomicrolovo)
Projected from a reference pathway through KEGG orthologs, so not all of it need apply to this organism.
Only part of this genome's gene assignments is listed here.
Class: Pathway map

Fatty acid biosynthesis, elongation (module M00083, complete in this genome):
1) Acetyl-[acyl-carrier protein] + Malonyl-[acyl-carrier protein] => Acetoacetyl-[acp]. Acetyl-[acyl-carrier protein] + Malonyl-[acyl-carrier protein] <=> Acetoacetyl-[acp] + CO2 + Acyl-carrier protein (R04355, EC 2.3.1.179). Catalysed by 3-oxoacyl-[acyl-carrier-protein] synthase II: WCX72_02175, fabF (WCX72_03410).
2) Acetoacetyl-[acp] => (3R)-3-Hydroxybutanoyl-[acyl-carrier protein]. Reaction R04533.
3) (3R)-3-Hydroxybutanoyl-[acyl-carrier protein] => But-2-enoyl-[acyl-carrier protein]. Reaction R04428.
4) But-2-enoyl-[acyl-carrier protein] => Butyryl-[acp]. Butyryl-[acp] + NAD+ <=> But-2-enoyl-[acyl-carrier protein] + NADH + H+ (R04429, EC 1.3.1.9). Catalysed by enoyl-[acyl-carrier protein] reductase I: fabI (WCX72_02695). Alternatively: Butyryl-[acp] + NADP+ <=> But-2-enoyl-[acyl-carrier protein] + NADPH + H+ (R04430, EC 1.3.1.10). Catalysed by enoyl-[acyl-carrier protein] reductase I: fabI.
5) Butyryl-[acp] + Malonyl-[acyl-carrier protein] => 3-Oxohexanoyl-[acp]. Butyryl-[acp] + Malonyl-[acyl-carrier protein] <=> 3-Oxohexanoyl-[acp] + CO2 + Acyl-carrier protein (R04952, EC 2.3.1.179). Catalysed by 3-oxoacyl-[acyl-carrier-protein] synthase II: WCX72_02175, fabF.
6) 3-Oxohexanoyl-[acp] => (3R)-3-Hydroxyhexanoyl-[acyl-carrier protein]. Reaction R04953.
7) (3R)-3-Hydroxyhexanoyl-[acyl-carrier protein] => trans-Hex-2-enoyl-[acp]. Reaction R04954.
8) trans-Hex-2-enoyl-[acp] => Hexanoyl-[acp]. Hexanoyl-[acp] + NAD+ <=> trans-Hex-2-enoyl-[acp] + NADH + H+ (R04955, EC 1.3.1.9). Catalysed by enoyl-[acyl-carrier protein] reductase I: fabI. Alternatively: Hexanoyl-[acp] + NADP+ <=> trans-Hex-2-enoyl-[acp] + NADPH + H+ (R04956, EC 1.3.1.10). Catalysed by enoyl-[acyl-carrier protein] reductase I: fabI.
9) Hexanoyl-[acp] + Malonyl-[acyl-carrier protein] => 3-Oxooctanoyl-[acp]. Hexanoyl-[acp] + Malonyl-[acyl-carrier protein] <=> 3-Oxooctanoyl-[acp] + CO2 + Acyl-carrier protein (R04957, EC 2.3.1.179). Catalysed by 3-oxoacyl-[acyl-carrier-protein] synthase II: WCX72_02175, fabF.
10) 3-Oxooctanoyl-[acp] => (3R)-3-Hydroxyoctanoyl-[acyl-carrier protein]. Reaction R04536.
11) (3R)-3-Hydroxyoctanoyl-[acyl-carrier protein] => trans-Oct-2-enoyl-[acp]. Reaction R04537.
12) trans-Oct-2-enoyl-[acp] => Octanoyl-[acp]. Octanoyl-[acp] + NAD+ <=> trans-Oct-2-enoyl-[acp] + NADH + H+ (R04958, EC 1.3.1.9). Catalysed by enoyl-[acyl-carrier protein] reductase I: fabI. Alternatively: Octanoyl-[acp] + NADP+ <=> trans-Oct-2-enoyl-[acp] + NADPH + H+ (R04959, EC 1.3.1.10). Catalysed by enoyl-[acyl-carrier protein] reductase I: fabI.
13) Octanoyl-[acp] + Malonyl-[acyl-carrier protein] => 3-Oxodecanoyl-[acp]. Octanoyl-[acp] + Malonyl-[acyl-carrier protein] <=> 3-Oxodecanoyl-[acp] + CO2 + Acyl-carrier protein (R04960, EC 2.3.1.179). Catalysed by 3-oxoacyl-[acyl-carrier-protein] synthase II: WCX72_02175, fabF.
14) 3-Oxodecanoyl-[acp] => (3R)-3-Hydroxydecanoyl-[acyl-carrier protein]. Reaction R04534.
15) (3R)-3-Hydroxydecanoyl-[acyl-carrier protein] => trans-Dec-2-enoyl-[acp]. Reaction R04535.
16) trans-Dec-2-enoyl-[acp] => Decanoyl-[acp]. Decanoyl-[acp] + NAD+ <=> trans-Dec-2-enoyl-[acp] + NADH + H+ (R04961, EC 1.3.1.9). Catalysed by enoyl-[acyl-carrier protein] reductase I: fabI. Alternatively: Decanoyl-[acp] + NADP+ <=> trans-Dec-2-enoyl-[acp] + NADPH + H+ (R04962, EC 1.3.1.10). Catalysed by enoyl-[acyl-carrier protein] reductase I: fabI.
17) Decanoyl-[acp] + Malonyl-[acyl-carrier protein] => 3-Oxododecanoyl-[acp]. Decanoyl-[acp] + Malonyl-[acyl-carrier protein] <=> 3-Oxododecanoyl-[acp] + CO2 + Acyl-carrier protein (R04963, EC 2.3.1.179). Catalysed by 3-oxoacyl-[acyl-carrier-protein] synthase II: WCX72_02175, fabF.
18) 3-Oxododecanoyl-[acp] => (3R)-3-Hydroxydodecanoyl-[acyl-carrier protein]. Reaction R04964.
19) (3R)-3-Hydroxydodecanoyl-[acyl-carrier protein] => trans-Dodec-2-enoyl-[acp]. Reaction R04965.
20) trans-Dodec-2-enoyl-[acp] => Dodecanoyl-[acyl-carrier protein]. Dodecanoyl-[acyl-carrier protein] + NAD+ <=> trans-Dodec-2-enoyl-[acp] + NADH + H+ (R04724, EC 1.3.1.9). Catalysed by enoyl-[acyl-carrier protein] reductase I: fabI. Alternatively: Dodecanoyl-[acyl-carrier protein] + NADP+ <=> trans-Dodec-2-enoyl-[acp] + NADPH + H+ (R04725, EC 1.3.1.10). Catalysed by enoyl-[acyl-carrier protein] reductase I: fabI.
21) Dodecanoyl-[acyl-carrier protein] + Malonyl-[acyl-carrier protein] => 3-Oxotetradecanoyl-[acp]. Dodecanoyl-[acyl-carrier protein] + Malonyl-[acyl-carrier protein] <=> 3-Oxotetradecanoyl-[acp] + CO2 + Acyl-carrier protein (R04726, EC 2.3.1.179). Catalysed by 3-oxoacyl-[acyl-carrier-protein] synthase II: WCX72_02175, fabF.
22) 3-Oxotetradecanoyl-[acp] => (3R)-3-Hydroxytetradecanoyl-[acyl-carrier protein]. Reaction R04566.
23) (3R)-3-Hydroxytetradecanoyl-[acyl-carrier protein] => trans-Tetradec-2-enoyl-[acp]. Reaction R04568.
24) trans-Tetradec-2-enoyl-[acp] => Tetradecanoyl-[acp]. Tetradecanoyl-[acp] + NAD+ <=> trans-Tetradec-2-enoyl-[acp] + NADH + H+ (R04966, EC 1.3.1.9). Catalysed by enoyl-[acyl-carrier protein] reductase I: fabI. Alternatively: Tetradecanoyl-[acp] + NADP+ <=> trans-Tetradec-2-enoyl-[acp] + NADPH + H+ (R04967, EC 1.3.1.10). Catalysed by enoyl-[acyl-carrier protein] reductase I: fabI.
25) Tetradecanoyl-[acp] + Malonyl-[acyl-carrier protein] => 3-Oxohexadecanoyl-[acp]. Tetradecanoyl-[acp] + Malonyl-[acyl-carrier protein] <=> 3-Oxohexadecanoyl-[acp] + CO2 + Acyl-carrier protein (R04968, EC 2.3.1.179). Catalysed by 3-oxoacyl-[acyl-carrier-protein] synthase II: WCX72_02175, fabF.
26) 3-Oxohexadecanoyl-[acp] => (3R)-3-Hydroxypalmitoyl-[acyl-carrier protein]. Reaction R04543.
27) (3R)-3-Hydroxypalmitoyl-[acyl-carrier protein] => trans-Hexadec-2-enoyl-[acp]. Reaction R04544.
28) trans-Hexadec-2-enoyl-[acp] => Hexadecanoyl-[acp]. Hexadecanoyl-[acp] + NAD+ <=> trans-Hexadec-2-enoyl-[acp] + NADH + H+ (R04969, EC 1.3.1.9). Catalysed by enoyl-[acyl-carrier protein] reductase I: fabI. Alternatively: Hexadecanoyl-[acp] + NADP+ <=> trans-Hexadec-2-enoyl-[acp] + NADPH + H+ (R04970, EC 1.3.1.10). Catalysed by enoyl-[acyl-carrier protein] reductase I: fabI.

Further reactions:
  Acetyl-CoA => Malonyl-CoA. ATP + Acetyl-CoA + HCO3- <=> ADP + Orthophosphate + Malonyl-CoA (R00742, EC 6.4.1.2). Catalysed by acetyl-CoA carboxylase carboxyl transferase subunit beta: accD (WCX72_05430); acetyl-CoA carboxylase biotin carboxyl carrier protein: accB (WCX72_12435).
  Hexadecanoic acid => Palmitoyl-CoA. ATP + Hexadecanoic acid + CoA <=> AMP + Palmitoyl-CoA + Diphosphate (R01280, EC 6.2.1.3). Catalysed by long-chain-fatty-acid---CoA ligase: WCX72_12965.
  Hexadecanoyl-[acp] => 3-Oxostearoyl-[acp]. Hexadecanoyl-[acp] + Malonyl-[acyl-carrier protein] <=> 3-Oxostearoyl-[acp] + Acyl-carrier protein + CO2 (R07762, EC 2.3.1.179). Catalysed by 3-oxoacyl-[acyl-carrier-protein] synthase II: WCX72_02175, fabF.
  (2E)-Octadecenoyl-[acp] => Octadecanoyl-[acyl-carrier protein]. (2E)-Octadecenoyl-[acp] + NADH + H+ <=> Octadecanoyl-[acyl-carrier protein] + NAD+ (R07765, EC 1.3.1.9). Catalysed by enoyl-[acyl-carrier protein] reductase I: fabI.

Modules complete in this genome:
  beta-Oxidation, acyl-CoA synthesis (M00086)
  Fatty acid biosynthesis, elongation (M00083)
